One subsystem of C_scindens_ATCC35704 (cumbof/muODE), a genome-scale metabolic model of an organism or community that the file does not name: 3 reactions and 1 gene.

1. S-Adenosyl-L-methionine:uroporphyrin-III C-methyltransferase, EC 2.1.1.107
   2 S-Adenosyl-L-methionine + UroporphyrinogenIII <=> H+ + 2 S-Adenosyl-homocysteine + Precorrin 2  (cytosol)
   Genes: CP036170_1_99

2. S-adenosyl-L-methionine:uroporphyrinogen-III C-methyltransferase, EC 2.1.1.107
   S-Adenosyl-L-methionine + UroporphyrinogenIII <=> H+ + S-Adenosyl-homocysteine + Precorrin 1  (cytosol)
   Genes: CP036170_1_99

3. S-adenosyl-L-methionine:precorrin-1 C-methyltransferase, EC 2.1.1.107
   S-Adenosyl-L-methionine + Precorrin 1 <=> S-Adenosyl-homocysteine + Precorrin 2  (cytosol)
   Genes: CP036170_1_99

Subsystem: siroheme biosynthesis